One subsystem of AGORA2 Klebsiella pneumoniae UHKPC45, a genome-scale metabolic model of Klebsiella pneumoniae UHKPC45, version 2.01: 8 reactions and 16 genes.
Reactions are grouped by the subsystem they have in other AGORA2 strains.

reaction | equation | compartment | EC | gene rule | PMID
L-ascorbate 6-phosphate lactonase | L-ascorbate-6-phosphate + Water => 3-keto-L-gulonate-6-phosphate + proton | cytoplasm | 3.1.1.- | Y972_RS10180 | -
2,5-diketo-D-gluconate reductase (NADPH) | 2,5-diketo-D-gluconate + proton + Nicotinamide adenine dinucleotide phosphate - reduced <=> 5-Dehydro-D-gluconate + Nicotinamide adenine dinucleotide phosphate | cytoplasm | - | WP_002908287.1 or WP_002908285.1 | -
galactarate dehydratase | D-Galactarate => 5-Dehydro-4-deoxy-D-glucarate + Water | cytoplasm | 4.2.1.42 | Y972_RS15215 or Y972_RS11650 or Y972_RS20735 or WP_002883303.1 or Y972_RS20700 or Y972_RS20725 or WP_004152487.1 | -
5-dehydro-4-deoxyglucarate aldolase | 5-Dehydro-4-deoxy-D-glucarate => 2-Hydroxy-3-oxopropanoate + Pyruvate | cytoplasm | 4.1.2.20 | Y972_RS15225 | -
2-dehydro-3-deoxyglucarate aldolase (EC 4.1.2.20) | 2-Hydroxy-3-oxopropanoate + Pyruvate <=> 2-Dehydro-3-deoxy-D-glucarate | cytoplasm | 4.1.2.20 | Y972_RS15225 | -
glucarate dehydratase | D-glucarate(2-) => 5-Dehydro-4-deoxy-D-glucarate + Water | cytoplasm | 4.2.1.40 | WP_002915224.1 or WP_002886970.1 or WP_002892496.1 | -
D-glucarate hydro-lyase | D-glucarate(2-) => 2-Dehydro-3-deoxy-D-glucarate + Water | cytoplasm | 4.2.1.40 | WP_002915224.1 or WP_002886970.1 or WP_002892496.1 | -
L-Gulono-1,4-lactone lactonohydrolase | L-gulono-1,4-lactone + Water <=> L-gulonate + proton | cytoplasm | - | WP_002889433.1 or WP_002910438.1 | -

Subsystem: Ascorbate and aldarate metabolism